Lactobacillus pentosus strain SLC13 (Tjmoutinho/Lactobacillus): Retinol metabolism
Organism: Lactiplantibacillus pentosus
4 reactions and 8 genes.
The model file names no subsystems; reactions are grouped by the subsystem or pathway that their identifiers have in BiGG, VMH, KEGG or MetaCyc, so a group may be only a fragment of its pathway.

1. Palmitoyl-CoA:retinol O-acyltransferase, EC 2.3.1.76
   Palmitoyl-CoA + Retinol <-> CoA + Retinol palmitate  (cytosol)
   Genes: 1589_._15_._peg_._965

2. Acyl-CoA:retinol O-acyltransferase, EC 2.3.1.76
   Retinol + Acyl-CoA <-> CoA + H+ + Retinyl ester  (cytosol)
   Genes: 1589_._15_._peg_._965

3. Retinol:NAD+ oxidoreductase, EC 1.1.1.1, 1.1.1.105
   NAD + Retinol <-> NADH + H+ + Retinal  (cytosol)
   Genes: 1589_._15_._peg_._1 or 1589_._15_._peg_._1406 or 1589_._15_._peg_._176 or 1589_._15_._peg_._1761 or 1589_._15_._peg_._2 or 1589_._15_._peg_._2237 or 1589_._15_._peg_._2346

4. Palmitoyl-CoA:retinol O-acyltransferase, EC 2.3.1.76
   Palmitoyl-CoA + 11-cis-Retinol <-> CoA + 11-cis-Retinyl palmitate  (cytosol)
   Genes: 1589_._15_._peg_._965

Genes: 1589_._15_._peg_._965, 1589_._15_._peg_._1, 1589_._15_._peg_._1406, 1589_._15_._peg_._176, 1589_._15_._peg_._1761, 1589_._15_._peg_._2, 1589_._15_._peg_._2237, 1589_._15_._peg_._2346